CoA synthesis in Escherichia coli KTE27
Subsystem of AGORA2 Escherichia coli KTE27, a genome-scale metabolic model of Escherichia coli KTE27, version 2.01. It holds 13 reactions and 12 genes.

1. ATP:Pantothenate 4-Phosphotransferase (r0578), EC 2.7.1.33
   ATP + pantetheine <-> ADP + H+ + Pantetheine 4-phosphate  (cytosol)
   Genes: 1169346.3.1388_7.peg or 1169346.3.4974_7.peg

2. Phosphopantetheine Adenylyltransferase (Ec 2.7.7.3) (PTPAT)
   ATP + H+ + Pantetheine 4-phosphate -> Dephospho-CoA + Diphosphate  (cytosol)
   Genes: 1169346.3.4737_15.peg

3. Dephospho Coenzyme A Kinase (DPCOAK), EC 2.7.1.24
   ATP + Dephospho-CoA -> ADP + CoA + H+  (cytosol)
   Genes: 1169346.3.152_12.peg

4. 2 dehydropantoate formaldehyde lyase 3 methyl 2 oxobutanoate forming (2DHPL)
   2-Dehydropantoate <-> 3-methyl-2-oxobutanoate + formaldehyde  (cytosol)
   Genes: WEM_RS17210

5. 3-methyl-2-oxobutanoate hydroxymethyltransferase (MOHMT), EC 2.1.2.11
   3-methyl-2-oxobutanoate + H2O + 5,10-Methylenetetrahydrofolate -> 2-Dehydropantoate + 5,6,7,8-Tetrahydrofolate  (cytosol)
   Genes: 1169346.3.187.peg

6. 2-dehydropantoate 2-reductase (DPR), EC 1.1.1.169
   2-Dehydropantoate + H+ + NADPH -> NADP+ + (R)-Pantoate  (cytosol)
   Genes: 1169346.3.465.peg

7. pantothenate synthase (PANTS), EC 6.3.2.1
   beta-alanine + ATP + (R)-Pantoate -> AMP + H+ + (R)-Pantothenate + Diphosphate  (cytosol)
   Genes: 1169346.3.186.peg

8. Pantothenate Kinase (PNTK), EC 2.7.1.33
   ATP + (R)-Pantothenate -> D-4-Phosphopantothenate + ADP + H+  (cytosol)
   Genes: 1169346.3.1388_7.peg or 1169346.3.4974_7.peg

9. Phosphopantothenate-Cysteine Ligase (PPNCL3), EC 6.3.2.-, 6.3.2.5
   D-4-Phosphopantothenate + ATP + L-cysteine -> N-((R)-4-Phosphopantothenoyl)-L-cysteine + AMP + H+ + Diphosphate  (cytosol)
   Genes: WEM_RS01790

10. Phosphopantothenoylcysteine Decarboxylase (PPCDC), EC 4.1.1.36
   N-((R)-4-Phosphopantothenoyl)-L-cysteine + H+ -> CO2 + Pantetheine 4-phosphate  (cytosol)
   Genes: 1169346.3.4742.peg

11. (R)-4-Phosphopantothenate:L-Cysteine Ligase Ec:6.3.2.5 (r0671)
   D-4-Phosphopantothenate + CTP + L-cysteine -> N-((R)-4-Phosphopantothenoyl)-L-cysteine + CMP + H+ + Diphosphate  (cytosol)
   Genes: 1169346.3.4742.peg

12. acyl-carrier protein synthase (ACPS1), EC 2.7.8.7
   apoprotein + CoA -> acyl carrier protein + H+ + adenosine 3,5-bismonophosphate(4-)  (cytosol)
   Genes: WEM_RS07780

13. [acyl-carrier-protein] phosphodiesterase (ACPpds), EC 3.1.4.14
   acyl carrier protein + H2O -> apoprotein + H+ + Pantetheine 4-phosphate  (cytosol)
   Genes: WEM_RS21790

Genes: WEM_RS17210, WEM_RS07780, WEM_RS21790, 1169346.3.152_12.peg, 1169346.3.465.peg, 1169346.3.187.peg, 1169346.3.186.peg, 1169346.3.1388_7.peg, 1169346.3.4974_7.peg, 1169346.3.4742.peg, WEM_RS01790, 1169346.3.4737_15.peg